KBase model GCF_000186265.1: Nicotinate and nicotinamide metabolism
Organism: Cellulophaga algicola DSM 14237
14 reactions and 11 genes.
The model file names no subsystems; reactions are grouped by the subsystem or pathway that their identifiers have in BiGG, VMH, KEGG or MetaCyc, so a group may be only a fragment of its pathway.

1. L-aspartate:NAD+ oxidoreductase (deaminating) (rxn05119_c0), EC 1.4.1.21
   NAD + L-Aspartate => NADH + 2 H+ + Iminoaspartate  (cytosol)
   Genes: CELAL_RS01285

2. glycerone phosphate:iminosuccinate alkyltransferase (cyclizing) (rxn02988_c0), EC 2.5.1.72
   Glycerone-phosphate + Iminoaspartate => 2 H2O + Phosphate + Quinolinate  (cytosol)

3. Nicotinate-nucleotide:pyrophosphate phosphoribosyltransferase (carboxylating) (rxn02402_c0), EC 2.4.2.19
   H+ + PRPP + Quinolinate => CO2 + PPi + Nicotinate ribonucleotide  (cytosol)
   Genes: CELAL_RS00205

4. Nicotinate D-ribonucleotide phosphohydrolase (rxn02400_c0), EC 3.1.3.5
   H2O + Nicotinate ribonucleotide => Phosphate + Nicotinate D-ribonucleoside  (cytosol)
   Genes: CELAL_RS21180 and CELAL_RS21185

5. Nicotinate D-ribonucleoside:orthophosphate ribosyltransferase (rxn01647_c0), EC 2.4.2.1
   Phosphate + Nicotinate D-ribonucleoside <=> H+ + Niacin + Ribose 1-phosphate  (cytosol)
   Genes: CELAL_RS19065 and CELAL_RS04645

6. Nicotinate D-ribonucleotide:diphosphate phosphoribosyltransferase (rxn01265_c0), EC 2.4.2.11
   PRPP + Niacin => PPi + Nicotinate ribonucleotide  (cytosol)

7. ATP:nicotinamide-nucleotide adenylyltransferase (rxn02155_c0), EC 2.7.7.1, 2.7.7.18
   ATP + Nicotinate ribonucleotide <=> PPi + Deamido-NAD  (cytosol)
   Genes: CELAL_RS08680

8. deamido-NAD+:ammonia ligase (AMP-forming) (rxn00138_c0), EC 6.3.1.5, 6.3.5.1
   ATP + NH3 + Deamido-NAD => NAD + PPi + AMP + 2 H+  (cytosol)
   Genes: CELAL_RS10935

9. N-Ribosylnicotinamide:orthophosphate ribosyltransferase (rxn01646_c0), EC 2.4.2.1
   Phosphate + N-Ribosylnicotinamide <=> H+ + Nicotinamide + Ribose 1-phosphate  (cytosol)
   Genes: CELAL_RS19065 and CELAL_RS04645

10. nicotinamide-D-ribonucleotide:diphosphate phospho-alpha-D-ribosyltransferase (rxn00941_c0), EC 2.4.2.12
   PPi + Nicotinamide ribonucleotide <=> PRPP + Nicotinamide  (cytosol)
   Genes: CELAL_RS19385

11. L-aspartate:NADP+ oxidoreductase (deaminating) (rxn05117_c0), EC 1.4.1.21
   NADP + L-Aspartate => NADPH + 2 H+ + Iminoaspartate  (cytosol)
   Genes: CELAL_RS01285

12. ATP:NAD+ 2'-phosphotransferase (rxn00077_c0), EC 2.7.1.23
   ATP + NAD <=> NADP + ADP + H+  (cytosol)
   Genes: CELAL_RS10595

13. Nicotinamide ribonucleotide phosphohydrolase (rxn01670_c0), EC 3.1.3.5
   H2O + Nicotinamide ribonucleotide => Phosphate + N-Ribosylnicotinamide  (cytosol)
   Genes: CELAL_RS21180 and CELAL_RS21185

14. ATP:N-ribosylnicotinamide 5'-phosphotransferase (rxn01671_c0), EC 2.7.1.22
   ATP + N-Ribosylnicotinamide <=> ADP + H+ + Nicotinamide ribonucleotide  (cytosol)
   Genes: CELAL_RS05305